NAD/NADP-NADH/NADPH cytosolic interconversion (yeast) in Isoalcanivorax pacificus
Subsystem of Alcanivorax-pacificus (paromita98/RECONSTRUCTION-OF-GENOME-SCALE-METABOLIC-MODEL), a genome-scale metabolic model of Isoalcanivorax pacificus. It holds 19 reactions and 8 genes.

reaction | equation | compartment | EC | gene rule | PMID
rxn00077_c0: ATP:NAD+ 2'-phosphotransferase | ATP + NAD => H+ + ADP + NADP | cytosol | 2.7.1.23 | NZ_CP004387_1_2278804_2277947 | -
rxn00078_c0: ATP:NADH 2'-phosphotransferase | ATP + NADH => H+ + ADP + NADPH | cytosol | 2.7.1.86, 2.7.1.96 | NZ_CP004387_1_1669570_1670655 | -
rxn00198_c0: Isocitrate:NADP+ oxidoreductase (decarboxylating) | NADP + Isocitrate => CO2 + 2-Oxoglutarate + NADPH | cytosol | 1.1.1.42 | NZ_CP004387_1_1989871_1991124 | -
rxn00507_c0: Acetaldehyde:NADP+ oxidoreductase | H2O + NADP + Acetaldehyde => 2 H+ + NADPH + Acetate | cytosol | 1.2.1.4 | NZ_CP004387_1_1556280_1557737 or NZ_CP004387_1_1605592_1607118 or NZ_CP004387_1_773351_771888 | -
rxn00604_c0: D-glucose-6-phosphate:NADP+ 1-oxidoreductase | NADP + D-glucose-6-phosphate <=> H+ + NADPH + 6-phospho-D-glucono-1-5-lactone | cytosol | 1.1.1.49 | - | -
rxn01975_c0: beta-D-Glucose-6-phosphate:NADP+ 1-oxoreductase | NADP + beta-D-Glucose 6-phosphate <=> H+ + NADPH + 6-phospho-D-glucono-1-5-lactone | cytosol | 1.1.1.49 | - | -
rxn15072_c0: D-glucose-6-phosphate:NADP+ 1-oxidoreductase | NADP + 6-O-phosphonato-alpha-D-glucopyranose <=> H+ + NADPH + 6-phospho-D-glucono-1-5-lactone | cytosol | 1.1.1.49 | - | -
rxn01387_c0: Isocitrate:NADP+ oxidoreductase (decarboxylating) | NADP + Isocitrate <=> H+ + NADPH + Oxalosuccinate | cytosol | 1.1.1.42 | NZ_CP004387_1_1989871_1991124 | -
rxn00199_c0: oxalosuccinate carboxy-lyase (2-oxoglutarate-forming) | H+ + Oxalosuccinate => CO2 + 2-Oxoglutarate | cytosol | 1.1.1.42 | NZ_CP004387_1_1989871_1991124 | -
rxn15278_c0: Isocitrate:NADP+ oxidoreductase | NADP + D-threo-Isocitric acid <=> H+ + NADPH + Oxalosuccinate | cytosol | 1.1.1.42 | NZ_CP004387_1_1989871_1991124 | -
rxn15279_c0: Isocitrate:NADP+ oxidoreductase | NADP + D-erythro-Isocitric acid <=> H+ + NADPH + Oxalosuccinate | cytosol | 1.1.1.42 | NZ_CP004387_1_1989871_1991124 | -
rxn03455_c0: 6-Oxohexanoate:NADP oxidoreductase | H2O + NADP + 6-Oxohexanoate <=> 2 H+ + NADPH + Adipate | cytosol | 1.2.1.4 | NZ_CP004387_1_1556292_1557737 or NZ_CP004387_1_1605592_1607118 or NZ_CP004387_1_773321_771864 | -
rxn10056_c0: NAD kinase (GTP) | NAD + GTP => H+ + NADP + GDP | cytosol | 2.7.1.23 | NZ_CP004387_1_2278804_2277947 | -
rxn10057_c0: NAD kinase (dATP) | NAD + dATP => H+ + NADP + dADP | cytosol | 2.7.1.23 | NZ_CP004387_1_2278804_2277947 | -
rxn10058_c0: NAD kinase (dGTP) | NAD + dGTP => H+ + NADP + dGDP | cytosol | 2.7.1.23 | NZ_CP004387_1_2278804_2277947 | -
rxn10059_c0: NAD kinase (dCTP) | NAD + dCTP => H+ + NADP + dCDP | cytosol | 2.7.1.23 | NZ_CP004387_1_2278804_2277947 | -
rxn10060_c0: NAD kinase (dTTP) | NAD + TTP => H+ + NADP + dTDP | cytosol | 2.7.1.23 | NZ_CP004387_1_2278804_2277947 | -
rxn15022_c0: Isocitrate:NADP+ oxidoreductase (decarboxylating) | NADP + D-threo-Isocitric acid => CO2 + 2-Oxoglutarate + NADPH | cytosol | 1.1.1.42 | NZ_CP004387_1_1989871_1991124 | -
rxn15023_c0: Isocitrate:NADP+ oxidoreductase (decarboxylating) | NADP + D-erythro-Isocitric acid => CO2 + 2-Oxoglutarate + NADPH | cytosol | 1.1.1.42 | NZ_CP004387_1_1989871_1991124 | -

Genes: NZ_CP004387_1_2278804_2277947, NZ_CP004387_1_1669570_1670655, NZ_CP004387_1_1989871_1991124, NZ_CP004387_1_1556280_1557737, NZ_CP004387_1_1605592_1607118, NZ_CP004387_1_773351_771888, NZ_CP004387_1_1556292_1557737, NZ_CP004387_1_773321_771864